Klebsiella pneumoniae MGH 78578 SEED model (ModelSEED/ProjectNotebooks): Fermentations: Mixed acid
Organism: Klebsiella pneumoniae subsp. pneumoniae MGH 78578
4 reactions and 9 genes.

1. ATP:acetate phosphotransferase (rxn00225), EC 2.7.2.1
   ATP + Acetate + H+ <-> ADP + Acetylphosphate  (cytosol)
   Genes: peg.2696

2. Ethanol:NAD+ oxidoreductase (rxn00543), EC 1.1.1.1
   NAD + Ethanol <-> NADH + H+ + Acetaldehyde  (cytosol)
   Genes: (peg.1865) or (peg.2216) or (peg.2451) or (peg.3532) or (peg.4063 and peg.4064) or (peg.4698)

3. acetaldehyde:NAD+ oxidoreductase (CoA-acetylating) (rxn00171), EC 1.2.1.10
   NAD + CoA + Acetaldehyde <-> NADH + Acetyl-CoA + H+  (cytosol)
   Genes: peg.2216

4. Orthophosphate:oxaloacetate carboxyl-lyase (phosphorylating) (rxn00251), EC 4.1.1.31
   Phosphate + Oxaloacetate + 2 H+ <-> H2O + CO2 + Phosphoenolpyruvate  (cytosol)
   Genes: peg.4287